Leptolyngbya_sp.O-77 (paromita98/RECONSTRUCTION-OF-GENOME-SCALE-METABOLIC-MODEL): glycolysis III (from glucose)
Organism: an organism or community that the file does not name
42 reactions and 13 genes.

- D-Glucose + ATP → H+ + ADP + D-glucose-6-phosphate in the cytosol. ATP:D-glucose 6-phosphotransferase (EC 2.7.1.1, 2.7.1.2), encoded by NZ_AP017367_1_584197_585234.
- D-glucose-6-phosphate ⇌ D-fructose-6-phosphate in the cytosol. D-glucose-6-phosphate aldose-ketose-isomerase (EC 5.3.1.9), encoded by NZ_AP017367_1_1253270_1251738.
- ATP + D-fructose-6-phosphate → H+ + ADP + D-fructose-1,6-bisphosphate in the cytosol. ATP:D-fructose-6-phosphate 1-phosphotransferase (EC 2.7.1.11), no gene assigned.
- D-fructose-1,6-bisphosphate ⇌ Glycerone-phosphate + Glyceraldehyde3-phosphate in the cytosol. D-fructose-1,6-bisphosphate D-glyceraldehyde-3-phosphate-lyase (glycerone-phosphate-forming) (EC 4.1.2.13, 4.1.2.7), encoded by NZ_AP017367_1_614055_612979.
- Glyceraldehyde3-phosphate ⇌ Glycerone-phosphate in the cytosol. D-glyceraldehyde-3-phosphate aldose-ketose-isomerase (EC 5.3.1.1), encoded by NZ_AP017367_1_3207865_3208584.
- Sedoheptulose 1,7-bisphosphate ⇌ Glycerone-phosphate + D-Erythrose4-phosphate in the cytosol. Sedoheptulose 1,7-bisphosphate D-glyceraldehyde-3-phosphate-lyase (EC 4.1.2.13, 4.1.2.7), encoded by NZ_AP017367_1_614055_612979.
- D-fructose-1-phosphate ⇌ Glycerone-phosphate + D-Glyceraldehyde in the cytosol. D-Fructose 1-phosphate D-glyceraldehyde-3-phosphate-lyase (EC 4.1.2.13, 4.1.2.7), encoded by NZ_AP017367_1_614055_612979.
- 1,6-di-O-phosphonato-beta-D-fructofuranose ⇌ Glycerone-phosphate + Glyceraldehyde3-phosphate in the cytosol. beta-D-fructose-1,6-bisphosphate D-glyceraldehyde-3-phosphate-lyase (glycerone-phosphate-forming) (EC 4.1.2.13, 4.1.2.7), encoded by NZ_AP017367_1_614055_612979.
- Phosphate + NAD + Glyceraldehyde3-phosphate ⇌ H+ + NADH + 1,3-Bisphospho-D-glycerate in the cytosol. D-Glyceraldehyde-3-phosphate:NAD+ oxidoreductase(phosphorylating) (EC 1.2.1.12), encoded by NZ_AP017367_1_245737_246747 or NZ_AP017367_1_2917620_2918612 or NZ_AP017367_1_4434917_4433934.
- 3-Phosphoglycerate + ATP ⇌ ADP + 1,3-Bisphospho-D-glycerate in the cytosol. ATP:3-phospho-D-glycerate 1-phosphotransferase (EC 2.7.2.3), encoded by NZ_AP017367_1_3010563_3011777.
- CTP + D-fructose-6-phosphate → H+ + CDP + D-fructose-1,6-bisphosphate in the cytosol. CTP:D-fructose-6-phosphate 1-phosphotransferase (EC 2.7.1.11), no gene assigned.
- H+ + Phosphoenolpyruvate + CDP → Pyruvate + CTP in the cytosol. CTP:pyruvate 2-O-phosphotransferase (EC 2.7.1.40), encoded by NZ_AP017367_1_1684548_1682818 or NZ_AP017367_1_5405587_5404190.
- CTP + Sedoheptulose7-phosphate → H+ + CDP + Sedoheptulose 1,7-bisphosphate in the cytosol. CTP:Sedoheptulose 7-phosphate 1-phosphotransferase (EC 2.7.1.11), no gene assigned.
- CTP + D-Tagatose 6-phosphate → H+ + CDP + D-Tagatose 1,6-biphosphate in the cytosol. CTP:D-Tagatose 6-phosphate 1-phosphotransferase (EC 2.7.1.11), no gene assigned.
- CTP + 6-O-phosphonato-beta-D-fructofuranose → H+ + CDP + 1,6-di-O-phosphonato-beta-D-fructofuranose in the cytosol. CTP:D-fructose-6-phosphate 1-phosphotransferase (EC 2.7.1.11), no gene assigned.
- UTP + D-fructose-6-phosphate → H+ + UDP + D-fructose-1,6-bisphosphate in the cytosol. UTP:D-fructose-6-phosphate 1-phosphotransferase (EC 2.7.1.11), no gene assigned.
- ITP + D-fructose-6-phosphate → H+ + IDP + D-fructose-1,6-bisphosphate in the cytosol. ITP:D-fructose-6-phosphate 1-phosphotransferase (EC 2.7.1.11), no gene assigned.
- H+ + Phosphoenolpyruvate + IDP → Pyruvate + ITP in the cytosol. ITP:pyruvate 2-O-phosphotransferase (EC 2.7.1.40), encoded by NZ_AP017367_1_1684548_1682818 or NZ_AP017367_1_5405587_5404190.
- ITP + Sedoheptulose7-phosphate → H+ + IDP + Sedoheptulose 1,7-bisphosphate in the cytosol. ITP:Sedoheptulose 7-phosphate 1-phosphotransferase (EC 2.7.1.11), no gene assigned.
- ITP + D-Tagatose 6-phosphate → H+ + IDP + D-Tagatose 1,6-biphosphate in the cytosol. ITP:D-Tagatose 6-phosphate 1-phosphotransferase (EC 2.7.1.11), no gene assigned.
- ITP + 6-O-phosphonato-beta-D-fructofuranose → H+ + IDP + 1,6-di-O-phosphonato-beta-D-fructofuranose in the cytosol. ITP:D-fructose-6-phosphate 1-phosphotransferase (EC 2.7.1.11), no gene assigned.
- beta-D-Glucose 6-phosphate ⇌ D-fructose-6-phosphate in the cytosol. beta-D-Glucose 6-phosphate ketol-isomerase (EC 5.3.1.9), encoded by NZ_AP017367_1_1253270_1251738.
- D-glucose-6-phosphate ⇌ beta-D-Glucose 6-phosphate in the cytosol. alpha-D-Glucose 6-phosphate ketol-isomerase (EC 5.3.1.9), encoded by NZ_AP017367_1_1253270_1251738.
- 2-Phospho-D-glycerate ⇌ H2O + Phosphoenolpyruvate in the cytosol. 2-phospho-D-glycerate hydro-lyase (phosphoenolpyruvate-forming) (EC 4.2.1.11), encoded by NZ_AP017367_1_1406654_1407637.
- H+ + ADP + Phosphoenolpyruvate → Pyruvate + ATP in the cytosol. ATP:pyruvate 2-O-phosphotransferase (EC 2.7.1.40), encoded by NZ_AP017367_1_1684548_1682818 or NZ_AP017367_1_5405587_5404190.
- H+ + Phosphoenolpyruvate + GDP → Pyruvate + GTP in the cytosol. GTP:pyruvate 2-O-phosphotransferase (EC 2.7.1.40), encoded by NZ_AP017367_1_1684548_1682818 or NZ_AP017367_1_5405587_5404190.
- H+ + UDP + Phosphoenolpyruvate → Pyruvate + UTP in the cytosol. UTP:pyruvate 2-O-phosphotransferase (EC 2.7.1.40), encoded by NZ_AP017367_1_1684548_1682818 or NZ_AP017367_1_5405587_5404190.
- UTP + Sedoheptulose7-phosphate → H+ + UDP + Sedoheptulose 1,7-bisphosphate in the cytosol. UTP:Sedoheptulose 7-phosphate 1-phosphotransferase (EC 2.7.1.11), no gene assigned.
- UTP + D-Tagatose 6-phosphate → H+ + UDP + D-Tagatose 1,6-biphosphate in the cytosol. UTP:D-Tagatose 6-phosphate 1-phosphotransferase (EC 2.7.1.11), no gene assigned.
- UTP + 6-O-phosphonato-beta-D-fructofuranose → H+ + UDP + 1,6-di-O-phosphonato-beta-D-fructofuranose in the cytosol. UTP:D-fructose-6-phosphate 1-phosphotransferase (EC 2.7.1.11), no gene assigned.
- H+ + Phosphoenolpyruvate + dADP → Pyruvate + dATP in the cytosol. dATP:pyruvate 2-O-phosphotransferase (EC 2.7.1.40), encoded by NZ_AP017367_1_1684548_1682818 or NZ_AP017367_1_5405587_5404190.
- H+ + Phosphoenolpyruvate + dGDP → Pyruvate + dGTP in the cytosol. dGTP:pyruvate 2-O-phosphotransferase (EC 2.7.1.40), encoded by NZ_AP017367_1_1684548_1682818 or NZ_AP017367_1_5405587_5404190.
- H+ + Phosphoenolpyruvate + NDP → Pyruvate + NTP in the cytosol. NTP:pyruvate O2-phosphotransferase (EC 2.7.1.40), encoded by NZ_AP017367_1_1684548_1682818 or NZ_AP017367_1_5405587_5404190.
- H2O + DPG → Phosphate + 2 H+ + 3-Phosphoglycerate in the cytosol. 2,3-bisphospho-D-glycerate 2-phosphohydrolase (EC 5.4.2.11, 3.1.3.13), encoded by NZ_AP017367_1_5404072_5403413.
- 2-Phospho-D-glycerate ⇌ 3-Phosphoglycerate in the cytosol. 2-Phospho-D-glycerate 2,3-phosphomutase (EC 5.4.2.12), encoded by NZ_AP017367_1_1991916_1990384 or NZ_AP017367_1_5404072_5403413.
- beta-D-Glucose + ATP → H+ + ADP + beta-D-Glucose 6-phosphate in the cytosol. ATP:beta-D-glucose 6-phosphotransferase (EC 2.7.1.1, 2.7.1.2), encoded by NZ_AP017367_1_584197_585234.
- ATP + Sedoheptulose7-phosphate → H+ + ADP + Sedoheptulose 1,7-bisphosphate in the cytosol. ATP:Sedoheptulose 7-phosphate 1-phosphotransferase (EC 2.7.1.11), no gene assigned.
- ATP + D-Tagatose 6-phosphate → H+ + ADP + D-Tagatose 1,6-biphosphate in the cytosol. ATP:D-tagatose-6-phosphate 1-phosphotransferase (EC 2.7.1.11), no gene assigned.
- 3-Phospho-D-erythronate ⇌ H2O + Phosphoenol-4-deoxy-3-tetrulosonate in the cytosol. 3-Phospho-D-erythronate hydro-lyase (EC 4.2.1.11), encoded by NZ_AP017367_1_1406654_1407637.
- ATP + ALPHA-D-GLUCOSE → H+ + ADP + 6-O-phosphonato-alpha-D-glucopyranose in the cytosol. ATP:alpha-D-glucose 6-phosphotransferase (EC 2.7.1.1, 2.7.1.2), encoded by NZ_AP017367_1_584197_585234.
- 6-O-phosphonato-alpha-D-glucopyranose ⇌ 6-O-phosphonato-beta-D-fructofuranose in the cytosol. alpha-D-Glucose 6-phosphate ketol-isomerase (EC 5.3.1.9), encoded by NZ_AP017367_1_1253270_1251738.
- ATP + 6-O-phosphonato-beta-D-fructofuranose → H+ + ADP + 1,6-di-O-phosphonato-beta-D-fructofuranose in the cytosol. ATP:D-fructose-6-phosphate 1-phosphotransferase (EC 2.7.1.11), no gene assigned.